Amino sugar and nucleotide sugar metabolism in Vibrio tubiashii ATCC 19109
Subsystem of KBase model GCF_000772105.1, a genome-scale metabolic model of Vibrio tubiashii ATCC 19109. It holds 11 reactions and 13 genes.
The model file names no subsystems; reactions are grouped by the subsystem or pathway that their identifiers have in BiGG, VMH, KEGG or MetaCyc, so a group may be only a fragment of its pathway.

1. N-Acetyl-D-glucosamine-6-phosphate amidohydrolase, EC 3.5.1.25
   H2O + N-Acetyl-D-glucosamine 6-phosphate <=> Acetate + D-Glucosamine phosphate  (cytosol)
   Genes: nagA and nagA

2. D-glucosamine-6-phosphate aminohydrolase (ketol isomerizing), EC 3.5.99.6
   H2O + D-Glucosamine phosphate => NH3 + D-fructose-6-phosphate  (cytosol)
   Genes: nagB

3. D-Glucosamine 1-phosphate 1,6-phosphomutase, EC 5.4.2.10
   D-Glucosamine1-phosphate <=> D-Glucosamine phosphate  (cytosol)
   Genes: glmM and glmM

4. UDP-N-acetylmuramate:NADP+ oxidoreductase, EC 1.1.1.158, 1.3.1.98
   NADP + UDP-MurNAc <=> NADPH + H+ + UDP-N-acetylglucosamine enolpyruvate  (cytosol)
   Genes: murB

5. Phosphoenolpyruvate:UDP-N-acetyl-D-glucosamine 1-carboxyvinyl-transferase, EC 2.5.1.7
   UDP-N-acetylglucosamine + Phosphoenolpyruvate <=> Phosphate + UDP-N-acetylglucosamine enolpyruvate  (cytosol)
   Genes: murA

6. chitobiose N-acetylglucosaminohydrolase, EC 3.2.1.52
   H2O + Chitobiose => 2 N-Acetyl-D-glucosamine  (cytosol)
   Genes: IX91_RS03930 and IX91_RS16490 and IX91_RS15605

7. Acetyl-CoA:D-glucosamine-1-phosphate N-acetyltransferase, EC 2.3.1.157
   Acetyl-CoA + D-Glucosamine1-phosphate => CoA + H+ + N-Acetyl-D-glucosamine1-phosphate  (cytosol)
   Genes: glmU

8. UTP:N-acetyl-alpha-D-glucosamine-1-phosphate uridylyltransferase, EC 2.7.7.23
   UTP + N-Acetyl-D-glucosamine1-phosphate <=> PPi + UDP-N-acetylglucosamine  (cytosol)
   Genes: glmU

9. UDP-N-acetyl-D-glucosamine 2-epimerase, EC 3.2.1.183, 5.1.3.14
   H2O + UDP-N-acetylglucosamine => UDP + N-Acetyl-D-mannosamine  (cytosol)
   Genes: wecB

10. UDP-N-acetyl-D-glucosamine 4-epimerase, EC 5.1.3.2, 5.1.3.7
   UDP-N-acetylglucosamine <=> UDP-N-acetyl-D-galactosamine  (cytosol)
   Genes: IX91_RS00725 and galE and galE and IX91_RS00715

11. UDP-N-acetyl-D-glucosamine 2-epimerase, EC 5.1.3.14
   UDP-N-acetylglucosamine <=> UDP-N-acetyl-D-mannosamine  (cytosol)
   Genes: wecB